One subsystem of modelPP_PH20 (edkerk/pcSecYeastSpecies), a genome-scale metabolic model of Komagataella phaffii GS115: 6212 reactions and 186 genes (part 8 of 31).
The model file names no subsystems; reactions are grouped by the subsystem or pathway that their identifiers have in BiGG, VMH, KEGG or MetaCyc, so a group may be only a fragment of its pathway.

- H2O [cytoplasm] + PAS_chr1-3_0117_translocate_3 [cytoplasm] => PAS_chr1-3_0117 [endoplasmic reticulum] + PAS_chr1-3_0117_sp [endoplasmic reticulum]. PAS_chr1-3_0117_Signal peptidase, no gene assigned.
- PAS_chr1-3_0117_sp [endoplasmic reticulum] => PAS_chr1-3_0117_sp [cytoplasm]. PAS_chr1-3_0117_export sp to cytosol, no gene assigned.
- 8 Ubiquitin_for_Transfer [cytoplasm] + PAS_chr1-3_0117_misf_G5 [endoplasmic reticulum] => 8 Ubiquitin [cytoplasm] + PAS_chr1-3_0117_misf_G6 [cytoplasm]. PAS_chr1-3_0117_Survaliancecplx formation of misfoled protein_Yos9p_Hrd1p_Hrd3p, no gene assigned.
- PAS_chr1-3_0117_COP_coated [endoplasmic reticulum] => PAS_chr1-3_0117_COP_coated [cytoplasm]. PAS_chr1-3_0117_COPII_common_ERGLA_Sec12p_Sar1p_Sec23p_Sec24p_Erv29p COPII formation, no gene assigned.
- H2O [cytoplasm] + GTP [cytoplasm] + PAS_chr1-3_0117_COP_coated [cytoplasm] => H+ [cytoplasm] + Phosphate [cytoplasm] + GDP [cytoplasm] + PAS_chr1-3_0117 [Golgi]. PAS_chr1-3_0117_COPII_common_ERGLA_Ypt1p_Uso1p_bug1p_Bet3p_Bet5p_Trs20p_Trs23p_Trs31p_Trs33p COPII fusion, no gene assigned.
- PAS_chr1-3_0117_mature [Golgi] => PAS_chr1-3_0117_folding [mitochondrion]. PAS chr1-3 0117 mature transportFromGolgiToOthercompartment, no gene assigned.
- 10 H2O [cytoplasm] + 10 ATP [cytoplasm] + PAS_chr1-3_0138_translocate_3 [cytoplasm] => 10 H+ [cytoplasm] + 10 Phosphate [cytoplasm] + 10 ADP [cytoplasm] + PAS_chr1-3_0138 [endoplasmic reticulum]. PAS_chr1-3_0138_Post_translation_PSTA_sec_BIP_NEFS_complex, no gene assigned.
- H2O [cytoplasm] + PAS_chr1-3_0138_translocate_3 [cytoplasm] => PAS_chr1-3_0138 [endoplasmic reticulum] + PAS_chr1-3_0138_sp [endoplasmic reticulum]. PAS_chr1-3_0138_Signal peptidase, no gene assigned.
- PAS_chr1-3_0138_sp [endoplasmic reticulum] => PAS_chr1-3_0138_sp [cytoplasm]. PAS_chr1-3_0138_export sp to cytosol, no gene assigned.
- 8 Ubiquitin_for_Transfer [cytoplasm] + PAS_chr1-3_0138_M9_misf_G5 [endoplasmic reticulum] => 8 Ubiquitin [cytoplasm] + PAS_chr1-3_0138_M9_misf_G6 [cytoplasm]. PAS_chr1-3_0138_M9_Survaliancecplx formation of misfoled protein_Yos9p_Hrd1p_Hrd3p, no gene assigned.
- PAS_chr1-3_0138_M9_misf_G6 [cytoplasm] => 4 N-Acetyl-D-glucosamine 1-phosphate [cytoplasm] + 14 D-Mannose [endoplasmic reticulum] + PAS_chr1-3_0138_misfolding [cytoplasm]. PAS chr1-3 0138 M9 ERAD sec Dsk2p Rad23p Png1p Uba1p complex, no gene assigned.
- PAS_chr1-3_0138_M8_COP_coated [endoplasmic reticulum] => PAS_chr1-3_0138_M8_COP_coated [cytoplasm]. PAS_chr1-3_0138_M8_COPII_common_ERGLA_Sec12p_Sar1p_Sec23p_Sec24p_Erv29p COPII formation, no gene assigned.
- H2O [cytoplasm] + GTP [cytoplasm] + PAS_chr1-3_0138_M8_COP_coated [cytoplasm] => H+ [cytoplasm] + Phosphate [cytoplasm] + GDP [cytoplasm] + PAS_chr1-3_0138_M8 [Golgi]. PAS_chr1-3_0138_M8_COPII_common_ERGLA_Ypt1p_Uso1p_bug1p_Bet3p_Bet5p_Trs20p_Trs23p_Trs31p_Trs33p COPII fusion, no gene assigned.
- PAS_chr1-3_0138_M8_GNG_G4_mature [Golgi] => PAS_chr1-3_0138_folding [Golgi membrane]. PAS chr1-3 0138 M8 GNG G4 mature transportFromGolgiToOthercompartment, no gene assigned.
- PAS_chr1-3_0138_folding [Golgi membrane] => OPMT1_no_5_fwd_complex [cytoplasm]. OPMT1_no_5_fwd_complex_formation, no gene assigned.
- PAS_chr1-3_0138_folding [Golgi membrane] => OPMT2_no_5_fwd_complex [cytoplasm]. OPMT2_no_5_fwd_complex_formation, no gene assigned.
- PAS_chr1-3_0138_folding [Golgi membrane] + PAS_chr3_0215_folding [Golgi membrane] + PAS_chr3_1162_folding [Golgi membrane] + PAS_chr2-2_0201_folding [Golgi membrane] + PAS_chr1-4_0050_folding [endoplasmic reticulum membrane] + PAS_chr2-2_0105_folding [Golgi] => sec_KTR_complex [Golgi membrane]. sec_KTR_complex_formation, no gene assigned.
- 13 H2O [cytoplasm] + 13 ATP [cytoplasm] + PAS_chr1-3_0153_translocate_3 [cytoplasm] => 13 H+ [cytoplasm] + 13 Phosphate [cytoplasm] + 13 ADP [cytoplasm] + PAS_chr1-3_0153 [endoplasmic reticulum]. PAS_chr1-3_0153_Post_translation_PSTA_sec_BIP_NEFS_complex, no gene assigned.
- H2O [cytoplasm] + PAS_chr1-3_0153_translocate_3 [cytoplasm] => PAS_chr1-3_0153 [endoplasmic reticulum] + PAS_chr1-3_0153_sp [endoplasmic reticulum]. PAS_chr1-3_0153_Signal peptidase, no gene assigned.
- PAS_chr1-3_0153_sp [endoplasmic reticulum] => PAS_chr1-3_0153_sp [cytoplasm]. PAS_chr1-3_0153_export sp to cytosol, no gene assigned.
- 8 Ubiquitin_for_Transfer [cytoplasm] + PAS_chr1-3_0153_M9_misf_G5 [endoplasmic reticulum] => 8 Ubiquitin [cytoplasm] + PAS_chr1-3_0153_M9_misf_G6 [cytoplasm]. PAS chr1-3 0153 M9 ERADM sec Sbh1p Sss1p Ssh1p Cdc48p Ubx2p Ufd1p Npl4p complex, no gene assigned.
- PAS_chr1-3_0153_M9_misf_G6 [cytoplasm] => 4 N-Acetyl-D-glucosamine 1-phosphate [cytoplasm] + 14 D-Mannose [endoplasmic reticulum] + PAS_chr1-3_0153_misfolding [cytoplasm]. PAS chr1-3 0153 M9 ERAD sec Dsk2p Rad23p Png1p Uba1p complex, no gene assigned.
- PAS_chr1-3_0153_M8_COP_coated [endoplasmic reticulum] => PAS_chr1-3_0153_M8_COP_coated [cytoplasm]. PAS_chr1-3_0153_M8_COPII_common_ERGLA_Sec12p_Sar1p_Sec23p_Sec24p_Erv29p COPII formation, no gene assigned.
- H2O [cytoplasm] + GTP [cytoplasm] + PAS_chr1-3_0153_M8_COP_coated [cytoplasm] => H+ [cytoplasm] + Phosphate [cytoplasm] + GDP [cytoplasm] + PAS_chr1-3_0153_M8 [Golgi]. PAS_chr1-3_0153_M8_COPII_common_ERGLA_Ypt1p_Uso1p_bug1p_Bet3p_Bet5p_Trs20p_Trs23p_Trs31p_Trs33p COPII fusion, no gene assigned.
- 2 H2O [cytoplasm] + 2 GTP [cytoplasm] + PAS_chr1-3_0153_M8_GNG_G4_mature [Golgi] => 2 H+ [cytoplasm] + 2 Phosphate [cytoplasm] + 2 GDP [cytoplasm] + PAS_chr1-3_0153_M8_GNG_G4_mature_COPI_G1 [cytoplasm]. PAS chr1-3 0153 M8 GNG G4 mature GLER COPI formation Arf1p Gea2p Rer1p Erd2p Cop1p Sec26p Sec27p Sec21p Ret2p Sec28p Ret3p, no gene assigned.
- PAS_chr1-3_0153_M8_GNG_G4_mature_COPI_G1 [cytoplasm] => PAS_chr1-3_0153_mature [endoplasmic reticulum]. PAS chr1-3 0153 M8 GNG G4 mature GLER COPI uncoating and fission Rer1p Ret2p Cop1p Sec27p Sec21p Bet1p, no gene assigned.
- PAS_chr1-3_0153_mature [endoplasmic reticulum] => PAS_chr1-3_0153_folding [endoplasmic reticulum membrane]. PAS_chr1-3_0153_M8_GNG_G4_mature_GLER3_final demand, no gene assigned.
- PAS_chr1-3_0153_folding [endoplasmic reticulum membrane] => ADEt2_no_1_fwd_complex [cytoplasm]. ADEt2_no_1_fwd_complex_formation, no gene assigned.
- PAS_chr1-3_0153_folding [endoplasmic reticulum membrane] => CSNt2_no_1_fwd_complex [cytoplasm]. CSNt2_no_1_fwd_complex_formation, no gene assigned.
- PAS_chr1-3_0153_folding [endoplasmic reticulum membrane] => GUAt2r_no_1_fwd_complex [cytoplasm]. GUAt2r_no_1_fwd_complex_formation, no gene assigned.
- PAS_chr1-3_0153_folding [endoplasmic reticulum membrane] => GUAt2r_no_1_rvs_complex [cytoplasm]. GUAt2r_no_1_rvs_complex_formation, no gene assigned.
- 7 H2O [cytoplasm] + 7 ATP [cytoplasm] + PAS_chr1-3_0156_translocate_3 [cytoplasm] => 7 H+ [cytoplasm] + 7 Phosphate [cytoplasm] + 7 ADP [cytoplasm] + PAS_chr1-3_0156 [endoplasmic reticulum]. PAS_chr1-3_0156_Post_translation_PSTA_sec_BIP_NEFS_complex, no gene assigned.
- H2O [cytoplasm] + PAS_chr1-3_0156_translocate_3 [cytoplasm] => PAS_chr1-3_0156 [endoplasmic reticulum] + PAS_chr1-3_0156_sp [endoplasmic reticulum]. PAS_chr1-3_0156_Signal peptidase, no gene assigned.
- PAS_chr1-3_0156_sp [endoplasmic reticulum] => PAS_chr1-3_0156_sp [cytoplasm]. PAS_chr1-3_0156_export sp to cytosol, no gene assigned.
- 8 Ubiquitin_for_Transfer [cytoplasm] + PAS_chr1-3_0156_OG_M1_M9_misf_G5 [endoplasmic reticulum] => 8 Ubiquitin [cytoplasm] + PAS_chr1-3_0156_OG_M1_M9_misf_G6 [cytoplasm]. PAS chr1-3 0156 OG M1 M9 ERADM sec Sbh1p Sss1p Ssh1p Cdc48p Ubx2p Ufd1p Npl4p complex, no gene assigned.
- PAS_chr1-3_0156_OG_M1_M9_misf_G6 [cytoplasm] => 2 N-Acetyl-D-glucosamine 1-phosphate [cytoplasm] + 9 D-Mannose [endoplasmic reticulum] + PAS_chr1-3_0156_misfolding [cytoplasm]. PAS chr1-3 0156 OG M1 M9 ERAD sec Dsk2p Rad23p Png1p Uba1p complex, no gene assigned.
- PAS_chr1-3_0156_OG_M1_M8_COP_coated [endoplasmic reticulum] => PAS_chr1-3_0156_OG_M1_M8_COP_coated [cytoplasm]. PAS_chr1-3_0156_OG_M1_M8_COPII_common_ERGLA_Sec12p_Sar1p_Sec23p_Sec24p_Erv29p COPII formation, no gene assigned.
- H2O [cytoplasm] + GTP [cytoplasm] + PAS_chr1-3_0156_OG_M1_M8_COP_coated [cytoplasm] => H+ [cytoplasm] + Phosphate [cytoplasm] + GDP [cytoplasm] + PAS_chr1-3_0156_OG_M1_M8 [Golgi]. PAS_chr1-3_0156_OG_M1_M8_COPII_common_ERGLA_Ypt1p_Uso1p_bug1p_Bet3p_Bet5p_Trs20p_Trs23p_Trs31p_Trs33p COPII fusion, no gene assigned.
- 2 H2O [cytoplasm] + 2 GTP [cytoplasm] + PAS_chr1-3_0156_OG_M1_M8_GNG_G4_GOG_G1_mature [Golgi] => 2 H+ [cytoplasm] + 2 Phosphate [cytoplasm] + 2 GDP [cytoplasm] + PAS_chr1-3_0156_OG_M1_M8_GNG_G4_GOG_G1_mature_COPI_G1 [cytoplasm]. PAS chr1-3 0156 OG M1 M8 GNG G4 GOG G1 mature GLER COPI formation Arf1p Gea2p Rer1p Erd2p Cop1p Sec26p Sec27p Sec21p Ret2p Sec28p Ret3p, no gene assigned.
- PAS_chr1-3_0156_OG_M1_M8_GNG_G4_GOG_G1_mature_COPI_G1 [cytoplasm] => PAS_chr1-3_0156_mature [endoplasmic reticulum]. PAS chr1-3 0156 OG M1 M8 GNG G4 GOG G1 mature GLER COPI uncoating and fission Rer1p Ret2p Cop1p Sec27p Sec21p Bet1p, no gene assigned.
- PAS_chr1-3_0156_mature [endoplasmic reticulum] => PAS_chr1-3_0156_folding [endoplasmic reticulum membrane]. PAS_chr1-3_0156_OG_M1_M8_GNG_G4_GOG_G1_mature_GLER3_final demand, no gene assigned.
- PAS_chr1-3_0156_folding [endoplasmic reticulum membrane] => AGAT_PP_no_1_fwd_complex [cytoplasm]. AGAT_PP_no_1_fwd_complex_formation, no gene assigned.
- PAS_chr1-3_0185_peptide [cytoplasm] => PAS_chr1-3_0185_peptide [mitochondrion]. Importing PAS_chr1-3_0185 into m, no gene assigned.
- PAS_chr1-3_0185_subunit [mitochondrion] => PAS_chr1-3_0185_subunit [cytoplasm]. export PAS_chr1-3_0185 subunit from m, no gene assigned.
- PAS_chr1-3_0185_subunit [mitochondrion] => PAS_chr1-3_0185_subunit [cytoplasm]. export PAS_chr1-3_0185 subunit from m, no gene assigned.
- PAS_chr1-3_0190_peptide [cytoplasm] => PAS_chr1-3_0190_peptide [mitochondrion]. Importing PAS_chr1-3_0190 into m, no gene assigned.
- PAS_chr1-3_0190_subunit [mitochondrion] => PAS_chr1-3_0190_subunit [cytoplasm]. export PAS_chr1-3_0190 subunit from m, no gene assigned.
- PAS_chr1-3_0190_subunit [mitochondrion] => PAS_chr1-3_0190_subunit [cytoplasm]. export PAS_chr1-3_0190 subunit from m, no gene assigned.
- PAS_chr1-3_0194_peptide [cytoplasm] => PAS_chr1-3_0194_peptide [mitochondrion]. Importing PAS_chr1-3_0194 into m, no gene assigned.
- PAS_chr1-3_0194_subunit [mitochondrion] => PAS_chr1-3_0194_subunit [cytoplasm]. export PAS_chr1-3_0194 subunit from m, no gene assigned.
- PAS_chr1-3_0194_subunit [mitochondrion] => PAS_chr1-3_0194_subunit [cytoplasm]. export PAS_chr1-3_0194 subunit from m, no gene assigned.
- PAS_chr1-3_0206_peptide [cytoplasm] => PAS_chr1-3_0206_peptide [vacuolar membrane]. Importing PAS_chr1-3_0206 into vm, no gene assigned.
- PAS_chr1-3_0206_subunit [vacuolar membrane] => PAS_chr1-3_0206_subunit [cytoplasm]. export PAS_chr1-3_0206 subunit from vm, no gene assigned.
- PAS_chr1-3_0206_subunit [vacuolar membrane] => PAS_chr1-3_0206_subunit [cytoplasm]. export PAS_chr1-3_0206 subunit from vm, no gene assigned.
- PAS_chr1-3_0210_peptide [cytoplasm] => PAS_chr1-3_0210_peptide [mitochondrion]. Importing PAS_chr1-3_0210 into m, no gene assigned.
- PAS_chr1-3_0210_subunit [mitochondrion] => PAS_chr1-3_0210_subunit [cytoplasm]. export PAS_chr1-3_0210 subunit from m, no gene assigned.
- PAS_chr1-3_0210_subunit [mitochondrion] => PAS_chr1-3_0210_subunit [cytoplasm]. export PAS_chr1-3_0210 subunit from m, no gene assigned.
- H2O [cytoplasm] + PAS_chr1-3_0212_translocate_3 [cytoplasm] => PAS_chr1-3_0212 [endoplasmic reticulum] + PAS_chr1-3_0212_sp [endoplasmic reticulum]. PAS_chr1-3_0212 Signal peptidase, no gene assigned.
- PAS_chr1-3_0212_sp [endoplasmic reticulum] => PAS_chr1-3_0212_sp [cytoplasm]. PAS_chr1-3_0212_export sp to cytosol, no gene assigned.
- 8 Ubiquitin_for_Transfer [cytoplasm] + PAS_chr1-3_0212_OG_M1_misf_G5 [endoplasmic reticulum] => 8 Ubiquitin [cytoplasm] + PAS_chr1-3_0212_OG_M1_misf_G6 [cytoplasm]. PAS chr1-3 0212 OG M1 ERADM sec Sbh1p Sss1p Ssh1p Cdc48p Ubx2p Ufd1p Npl4p complex, no gene assigned.
- PAS_chr1-3_0212_OG_M1_misf_G6 [cytoplasm] => D-Mannose [endoplasmic reticulum] + PAS_chr1-3_0212_misfolding [cytoplasm]. PAS chr1-3 0212 OG M1 ERAD sec Dsk2p Rad23p Png1p Uba1p complex, no gene assigned.
- PAS_chr1-3_0212_OG_M1_COP_coated [endoplasmic reticulum] => PAS_chr1-3_0212_OG_M1_COP_coated [cytoplasm]. PAS_chr1-3_0212_OG_M1_COPII_common_ERGLA_Sec12p_Sar1p_Sec23p_Sec24p_Erv29p COPII formation, no gene assigned.
- H2O [cytoplasm] + GTP [cytoplasm] + PAS_chr1-3_0212_OG_M1_COP_coated [cytoplasm] => H+ [cytoplasm] + Phosphate [cytoplasm] + GDP [cytoplasm] + PAS_chr1-3_0212_OG_M1 [Golgi]. PAS_chr1-3_0212_OG_M1_COPII_common_ERGLA_Ypt1p_Uso1p_bug1p_Bet3p_Bet5p_Trs20p_Trs23p_Trs31p_Trs33p COPII fusion, no gene assigned.
- 2 H2O [cytoplasm] + 2 GTP [cytoplasm] + PAS_chr1-3_0212_OG_M1_GOG_G1_mature [Golgi] => 2 H+ [cytoplasm] + 2 Phosphate [cytoplasm] + 2 GDP [cytoplasm] + PAS_chr1-3_0212_OG_M1_GOG_G1_mature_COPI_G1 [cytoplasm]. PAS chr1-3 0212 OG M1 GOG G1 mature GLER COPI formation Arf1p Gea2p Rer1p Erd2p Cop1p Sec26p Sec27p Sec21p Ret2p Sec28p Ret3p, no gene assigned.
- PAS_chr1-3_0212_OG_M1_GOG_G1_mature_COPI_G1 [cytoplasm] => PAS_chr1-3_0212_mature [endoplasmic reticulum]. PAS chr1-3 0212 OG M1 GOG G1 mature GLER COPI uncoating and fission Rer1p Ret2p Cop1p Sec27p Sec21p Bet1p, no gene assigned.
- PAS_chr1-3_0212_mature [endoplasmic reticulum] => PAS_chr1-3_0212_folding [endoplasmic reticulum membrane]. PAS_chr1-3_0212_OG_M1_GOG_G1_mature_GLER3_final demand, no gene assigned.
- PAS_chr1-3_0212_folding [endoplasmic reticulum membrane] => LNS14DM_no_2_fwd_complex [cytoplasm]. LNS14DM_no_2_fwd_complex_formation, no gene assigned.
- 9 H2O [cytoplasm] + 9 ATP [cytoplasm] + PAS_chr1-3_0218_translocate_3 [cytoplasm] => 9 H+ [cytoplasm] + 9 Phosphate [cytoplasm] + 9 ADP [cytoplasm] + PAS_chr1-3_0218 [endoplasmic reticulum]. PAS_chr1-3_0218_Post_translation_PSTA_sec_BIP_NEFS_complex, no gene assigned.
- H2O [cytoplasm] + PAS_chr1-3_0218_translocate_3 [cytoplasm] => PAS_chr1-3_0218 [endoplasmic reticulum] + PAS_chr1-3_0218_sp [endoplasmic reticulum]. PAS_chr1-3_0218_Signal peptidase, no gene assigned.
- PAS_chr1-3_0218_sp [endoplasmic reticulum] => PAS_chr1-3_0218_sp [cytoplasm]. PAS_chr1-3_0218_export sp to cytosol, no gene assigned.
- 8 Ubiquitin_for_Transfer [cytoplasm] + PAS_chr1-3_0218_misf_G5 [endoplasmic reticulum] => 8 Ubiquitin [cytoplasm] + PAS_chr1-3_0218_misf_G6 [cytoplasm]. PAS_chr1-3_0218_ERADM_sec_Sbh1p_Sss1p_Ssh1p_Cdc48p_Ubx2p_Ufd1p_Npl4p_complex, no gene assigned.
- PAS_chr1-3_0218_COP_coated [endoplasmic reticulum] => PAS_chr1-3_0218_COP_coated [cytoplasm]. PAS_chr1-3_0218_COPII_common_ERGLA_Sec12p_Sar1p_Sec23p_Sec24p_Erv29p COPII formation, no gene assigned.
- H2O [cytoplasm] + GTP [cytoplasm] + PAS_chr1-3_0218_COP_coated [cytoplasm] => H+ [cytoplasm] + Phosphate [cytoplasm] + GDP [cytoplasm] + PAS_chr1-3_0218 [Golgi]. PAS_chr1-3_0218_COPII_common_ERGLA_Ypt1p_Uso1p_bug1p_Bet3p_Bet5p_Trs20p_Trs23p_Trs31p_Trs33p COPII fusion, no gene assigned.
- 2 H2O [cytoplasm] + 2 GTP [cytoplasm] + PAS_chr1-3_0218_mature [Golgi] => 2 H+ [cytoplasm] + 2 Phosphate [cytoplasm] + 2 GDP [cytoplasm] + PAS_chr1-3_0218_mature_COPI_G1 [cytoplasm]. PAS chr1-3 0218 mature GLER COPI formation Arf1p Gea2p Rer1p Erd2p Cop1p Sec26p Sec27p Sec21p Ret2p Sec28p Ret3p, no gene assigned.
- PAS_chr1-3_0218_mature_COPI_G1 [cytoplasm] => PAS_chr1-3_0218_mature [endoplasmic reticulum]. PAS chr1-3 0218 mature GLER COPI uncoating and fission Rer1p Ret2p Cop1p Sec27p Sec21p Bet1p, no gene assigned.
- PAS_chr1-3_0218_mature [endoplasmic reticulum] => PAS_chr1-3_0218_folding [endoplasmic reticulum membrane]. PAS_chr1-3_0218_mature_GLER3_final demand, no gene assigned.
- PAS_chr1-3_0218_folding [endoplasmic reticulum membrane] => MIPCS124_SC_no_1_fwd_complex [cytoplasm]. MIPCS124_SC_no_1_fwd_complex_formation, no gene assigned.
- PAS_chr1-3_0218_folding [endoplasmic reticulum membrane] => MIPCS126_SC_no_1_fwd_complex [cytoplasm]. MIPCS126_SC_no_1_fwd_complex_formation, no gene assigned.
- PAS_chr1-3_0218_folding [endoplasmic reticulum membrane] => MIPCS224_SC_no_1_fwd_complex [cytoplasm]. MIPCS224_SC_no_1_fwd_complex_formation, no gene assigned.
- PAS_chr1-3_0218_folding [endoplasmic reticulum membrane] => MIPCS226_SC_no_1_fwd_complex [cytoplasm]. MIPCS226_SC_no_1_fwd_complex_formation, no gene assigned.
- PAS_chr1-3_0218_folding [endoplasmic reticulum membrane] => MIPCS324_SC_no_1_fwd_complex [cytoplasm]. MIPCS324_SC_no_1_fwd_complex_formation, no gene assigned.
- PAS_chr1-3_0218_folding [endoplasmic reticulum membrane] => MIPCS326_SC_no_1_fwd_complex [cytoplasm]. MIPCS326_SC_no_1_fwd_complex_formation, no gene assigned.
- PAS_chr1-3_0218_folding [endoplasmic reticulum membrane] => MIPCS424_SC_no_1_fwd_complex [cytoplasm]. MIPCS424_SC_no_1_fwd_complex_formation, no gene assigned.
- PAS_chr1-3_0218_folding [endoplasmic reticulum membrane] => MIPCS426_SC_no_1_fwd_complex [cytoplasm]. MIPCS426_SC_no_1_fwd_complex_formation, no gene assigned.
- PAS_chr1-3_0220_peptide [cytoplasm] => PAS_chr1-3_0220_peptide [mitochondrion]. Importing PAS_chr1-3_0220 into m, no gene assigned.
- PAS_chr1-3_0220_subunit [mitochondrion] => PAS_chr1-3_0220_subunit [cytoplasm]. export PAS_chr1-3_0220 subunit from m, no gene assigned.
- PAS_chr1-3_0220_subunit [mitochondrion] => PAS_chr1-3_0220_subunit [cytoplasm]. export PAS_chr1-3_0220 subunit from m, no gene assigned.
- 43 H2O [cytoplasm] + 43 ATP [cytoplasm] + PAS_chr1-3_0225_translocate_3 [cytoplasm] => 43 H+ [cytoplasm] + 43 Phosphate [cytoplasm] + 43 ADP [cytoplasm] + PAS_chr1-3_0225 [endoplasmic reticulum]. PAS_chr1-3_0225_Post_translation_PSTA_sec_BIP_NEFS_complex, no gene assigned.
- H2O [cytoplasm] + PAS_chr1-3_0225_translocate_3 [cytoplasm] => PAS_chr1-3_0225 [endoplasmic reticulum] + PAS_chr1-3_0225_sp [endoplasmic reticulum]. PAS_chr1-3_0225_Signal peptidase, no gene assigned.
- PAS_chr1-3_0225_sp [endoplasmic reticulum] => PAS_chr1-3_0225_sp [cytoplasm]. PAS_chr1-3_0225_export sp to cytosol, no gene assigned.
- 8 Ubiquitin_for_Transfer [cytoplasm] + PAS_chr1-3_0225_OG_M1_M9_misf_G5 [endoplasmic reticulum] => 8 Ubiquitin [cytoplasm] + PAS_chr1-3_0225_OG_M1_M9_misf_G6 [cytoplasm]. PAS chr1-3 0225 OG M1 M9 ERADM sec Sbh1p Sss1p Ssh1p Cdc48p Ubx2p Ufd1p Npl4p complex, no gene assigned.
- PAS_chr1-3_0225_OG_M1_M9_misf_G6 [cytoplasm] => 2 N-Acetyl-D-glucosamine 1-phosphate [cytoplasm] + 8 D-Mannose [endoplasmic reticulum] + PAS_chr1-3_0225_misfolding [cytoplasm]. PAS chr1-3 0225 OG M1 M9 ERAD sec Dsk2p Rad23p Png1p Uba1p complex, no gene assigned.
- PAS_chr1-3_0225_OG_M1_M8_COP_coated [endoplasmic reticulum] => PAS_chr1-3_0225_OG_M1_M8_COP_coated [cytoplasm]. PAS_chr1-3_0225_OG_M1_M8_COPII_common_ERGLA_Sec12p_Sar1p_Sec23p_Sec24p_Erv29p COPII formation, no gene assigned.
- H2O [cytoplasm] + GTP [cytoplasm] + PAS_chr1-3_0225_OG_M1_M8_COP_coated [cytoplasm] => H+ [cytoplasm] + Phosphate [cytoplasm] + GDP [cytoplasm] + PAS_chr1-3_0225_OG_M1_M8 [Golgi]. PAS_chr1-3_0225_OG_M1_M8_COPII_common_ERGLA_Ypt1p_Uso1p_bug1p_Bet3p_Bet5p_Trs20p_Trs23p_Trs31p_Trs33p COPII fusion, no gene assigned.
- 2 H2O [cytoplasm] + 2 GTP [cytoplasm] + PAS_chr1-3_0225_OG_M1_M8_GNG_G4_GOG_G1_mature [Golgi] => 2 H+ [cytoplasm] + 2 Phosphate [cytoplasm] + 2 GDP [cytoplasm] + PAS_chr1-3_0225_OG_M1_M8_GNG_G4_GOG_G1_mature_COPI_G1 [cytoplasm]. PAS chr1-3 0225 OG M1 M8 GNG G4 GOG G1 mature GLER COPI formation Arf1p Gea2p Rer1p Erd2p Cop1p Sec26p Sec27p Sec21p Ret2p Sec28p Ret3p, no gene assigned.
- PAS_chr1-3_0225_OG_M1_M8_GNG_G4_GOG_G1_mature_COPI_G1 [cytoplasm] => PAS_chr1-3_0225_mature [endoplasmic reticulum]. PAS chr1-3 0225 OG M1 M8 GNG G4 GOG G1 mature GLER COPI uncoating and fission Rer1p Ret2p Cop1p Sec27p Sec21p Bet1p, no gene assigned.
- PAS_chr1-3_0225_mature [endoplasmic reticulum] => PAS_chr1-3_0225_folding [endoplasmic reticulum membrane]. PAS_chr1-3_0225_OG_M1_M8_GNG_G4_GOG_G1_mature_GLER3_final demand, no gene assigned.
- PAS_chr1-3_0225_folding [endoplasmic reticulum membrane] + PAS_chr3_0602_folding [endoplasmic reticulum membrane] => 13GS_no_2_fwd_complex [cytoplasm]. 13GS_no_2_fwd_complex_formation, no gene assigned.
- H2O [cytoplasm] + PAS_chr1-3_0226_translocate_3 [cytoplasm] => PAS_chr1-3_0226 [endoplasmic reticulum] + PAS_chr1-3_0226_sp [endoplasmic reticulum]. PAS_chr1-3_0226 Signal peptidase, no gene assigned.
- PAS_chr1-3_0226_sp [endoplasmic reticulum] => PAS_chr1-3_0226_sp [cytoplasm]. PAS_chr1-3_0226_export sp to cytosol, no gene assigned.
- 8 Ubiquitin_for_Transfer [cytoplasm] + PAS_chr1-3_0226_GPI_G6_M9_misf_G5 [endoplasmic reticulum] => 8 Ubiquitin [cytoplasm] + PAS_chr1-3_0226_GPI_G6_M9_misf_G6 [cytoplasm]. PAS_chr1-3_0226_GPI_G6_M9_Survaliancecplx formation of misfoled protein_Yos9p_Hrd1p_Hrd3p, no gene assigned.
- PAS_chr1-3_0226_GPI_G6_M9_misf_G6 [cytoplasm] => 2 N-Acetyl-D-glucosamine 1-phosphate [cytoplasm] + 7 D-Mannose [endoplasmic reticulum] + PAS_chr1-3_0226_misfolding [cytoplasm]. PAS chr1-3 0226 GPI G6 M9 ERAD sec Dsk2p Rad23p Png1p Uba1p complex, no gene assigned.
- PAS_chr1-3_0226_GPI_G6_M8_GPI_G1_COP [endoplasmic reticulum] => PAS_chr1-3_0226_GPI_G6_M8_GPI_G2_COP [cytoplasm]. PAS_chr1-3_0226_GPI_G6_M8_COPII_GPI_ERGLB_Sec13p_Sec31p_Sec16p_Sed4p_Sec5p_Sec17p COPII formation, no gene assigned.
- H2O [cytoplasm] + GTP [cytoplasm] + PAS_chr1-3_0226_GPI_G6_M8_GPI_G2_COP [cytoplasm] => H+ [cytoplasm] + Phosphate [cytoplasm] + GDP [cytoplasm] + PAS_chr1-3_0226_GPI_G6_M8 [Golgi]. PAS_chr1-3_0226_GPI_G6_M8_COPII_GPI_ERGLB_Ypt1p_Uso1p_Bet3p_Bet5p_Trs20p_Trs23p_Trs31p_Trs33p_complex COPII fusion, no gene assigned.
- H2O [cytoplasm] + GTP [cytoplasm] + PAS_chr1-3_0226_GPI_G6_M8_GNG_G4_mature [Golgi] => H+ [cytoplasm] + Phosphate [cytoplasm] + GDP [cytoplasm] + PAS_chr1-3_0226_folding [cell envelope]. PAS chr1-3 0226 GPI G6 M8 GNG G4 mature LDSV Arf1p Sec3p Sec5p Sec6p Sec8p Sec10p Sec15p Exo70p Exo84p Sec4p Chc1p Clc1p, no gene assigned.
- PAS_chr1-3_0226_folding [cell envelope] => 13GS_no_5_fwd_complex [cytoplasm]. 13GS_no_5_fwd_complex_formation, no gene assigned.
- 10 H2O [cytoplasm] + 10 ATP [cytoplasm] + PAS_chr1-3_0235_translocate_3 [cytoplasm] => 10 H+ [cytoplasm] + 10 Phosphate [cytoplasm] + 10 ADP [cytoplasm] + PAS_chr1-3_0235 [endoplasmic reticulum]. PAS_chr1-3_0235_Post_translation_PSTA_sec_BIP_NEFS_complex, no gene assigned.
- H2O [cytoplasm] + PAS_chr1-3_0235_translocate_3 [cytoplasm] => PAS_chr1-3_0235 [endoplasmic reticulum] + PAS_chr1-3_0235_sp [endoplasmic reticulum]. PAS_chr1-3_0235_Signal peptidase, no gene assigned.
- PAS_chr1-3_0235_sp [endoplasmic reticulum] => PAS_chr1-3_0235_sp [cytoplasm]. PAS_chr1-3_0235_export sp to cytosol, no gene assigned.
- 8 Ubiquitin_for_Transfer [cytoplasm] + PAS_chr1-3_0235_misf_G5 [endoplasmic reticulum] => 8 Ubiquitin [cytoplasm] + PAS_chr1-3_0235_misf_G6 [cytoplasm]. PAS_chr1-3_0235_Survaliancecplx formation of misfoled protein_Yos9p_Hrd1p_Hrd3p, no gene assigned.
- PAS_chr1-3_0235_COP_coated [endoplasmic reticulum] => PAS_chr1-3_0235_COP_coated [cytoplasm]. PAS_chr1-3_0235_COPII_common_ERGLA_Sec12p_Sar1p_Sec23p_Sec24p_Erv29p COPII formation, no gene assigned.
- H2O [cytoplasm] + GTP [cytoplasm] + PAS_chr1-3_0235_COP_coated [cytoplasm] => H+ [cytoplasm] + Phosphate [cytoplasm] + GDP [cytoplasm] + PAS_chr1-3_0235 [Golgi]. PAS_chr1-3_0235_COPII_common_ERGLA_Ypt1p_Uso1p_Bet3p_Bet5p_Trs20p_Trs23p_Trs31p_Trs33p COPII fusion, no gene assigned.
- 2 H2O [cytoplasm] + 2 GTP [cytoplasm] + PAS_chr1-3_0235_mature [Golgi] => 2 H+ [cytoplasm] + 2 Phosphate [cytoplasm] + 2 GDP [cytoplasm] + PAS_chr1-3_0235_mature_COPI_G1 [cytoplasm]. PAS chr1-3 0235 mature GLER COPI formation Arf1p Gea2p Rer1p Erd2p Cop1p Sec26p Sec27p Sec21p Ret2p Sec28p Ret3p, no gene assigned.
- PAS_chr1-3_0235_mature_COPI_G1 [cytoplasm] => PAS_chr1-3_0235_mature [endoplasmic reticulum]. PAS chr1-3 0235 mature GLER COPI uncoating and fission Rer1p Ret2p Cop1p Sec27p Sec21p Bet1p, no gene assigned.
- PAS_chr1-3_0238_peptide [cytoplasm] => PAS_chr1-3_0238_peptide [mitochondrion]. Importing PAS_chr1-3_0238 into m, no gene assigned.
- PAS_chr1-3_0238_subunit [mitochondrion] => PAS_chr1-3_0238_subunit [cytoplasm]. export PAS_chr1-3_0238 subunit from m, no gene assigned.
- PAS_chr1-3_0238_subunit [mitochondrion] => PAS_chr1-3_0238_subunit [cytoplasm]. export PAS_chr1-3_0238 subunit from m, no gene assigned.
- PAS_chr1-3_0244_peptide [cytoplasm] => PAS_chr1-3_0244_peptide [mitochondrion]. Importing PAS_chr1-3_0244 into m, no gene assigned.
- PAS_chr1-3_0244_subunit [mitochondrion] => PAS_chr1-3_0244_subunit [cytoplasm]. export PAS_chr1-3_0244 subunit from m, no gene assigned.
- PAS_chr1-3_0244_subunit [mitochondrion] => PAS_chr1-3_0244_subunit [cytoplasm]. export PAS_chr1-3_0244 subunit from m, no gene assigned.
- 6 H2O [cytoplasm] + 6 ATP [cytoplasm] + PAS_chr1-3_0248_translocate_3 [cytoplasm] => 6 H+ [cytoplasm] + 6 Phosphate [cytoplasm] + 6 ADP [cytoplasm] + PAS_chr1-3_0248 [endoplasmic reticulum]. PAS_chr1-3_0248_Post_translation_PSTA_sec_BIP_NEFS_complex, no gene assigned.
- H2O [cytoplasm] + PAS_chr1-3_0248_translocate_3 [cytoplasm] => PAS_chr1-3_0248 [endoplasmic reticulum] + PAS_chr1-3_0248_sp [endoplasmic reticulum]. PAS_chr1-3_0248_Signal peptidase, no gene assigned.
- PAS_chr1-3_0248_sp [endoplasmic reticulum] => PAS_chr1-3_0248_sp [cytoplasm]. PAS_chr1-3_0248_export sp to cytosol, no gene assigned.
- 8 Ubiquitin_for_Transfer [cytoplasm] + PAS_chr1-3_0248_misf_G5 [endoplasmic reticulum] => 8 Ubiquitin [cytoplasm] + PAS_chr1-3_0248_misf_G6 [cytoplasm]. PAS_chr1-3_0248_ERADM_sec_Sbh1p_Sss1p_Ssh1p_Cdc48p_Ubx2p_Ufd1p_Npl4p_complex, no gene assigned.
- PAS_chr1-3_0248_COP_coated [endoplasmic reticulum] => PAS_chr1-3_0248_COP_coated [cytoplasm]. PAS_chr1-3_0248_COPII_common_ERGLA_Sec12p_Sar1p_Sec23p_Sec24p_Erv29p COPII formation, no gene assigned.
- H2O [cytoplasm] + GTP [cytoplasm] + PAS_chr1-3_0248_COP_coated [cytoplasm] => H+ [cytoplasm] + Phosphate [cytoplasm] + GDP [cytoplasm] + PAS_chr1-3_0248 [Golgi]. PAS_chr1-3_0248_COPII_common_ERGLA_Ypt1p_Uso1p_bug1p_Bet3p_Bet5p_Trs20p_Trs23p_Trs31p_Trs33p COPII fusion, no gene assigned.
- 2 H2O [cytoplasm] + 2 GTP [cytoplasm] + PAS_chr1-3_0248_mature [Golgi] => 2 H+ [cytoplasm] + 2 Phosphate [cytoplasm] + 2 GDP [cytoplasm] + PAS_chr1-3_0248_mature_COPI_G1 [cytoplasm]. PAS chr1-3 0248 mature GLER COPI formation Arf1p Gea2p Rer1p Erd2p Cop1p Sec26p Sec27p Sec21p Ret2p Sec28p Ret3p, no gene assigned.
- PAS_chr1-3_0248_mature_COPI_G1 [cytoplasm] => PAS_chr1-3_0248_mature [endoplasmic reticulum]. PAS chr1-3 0248 mature GLER COPI uncoating and fission Rer1p Ret2p Cop1p Sec27p Sec21p Bet1p, no gene assigned.
- PAS_chr1-3_0248_mature [endoplasmic reticulum] => PAS_chr1-3_0248_folding [endoplasmic reticulum membrane]. PAS_chr1-3_0248_mature_GLER3_final demand, no gene assigned.
- PAS_chr1-4_0685_folding [endoplasmic reticulum membrane] + PAS_chr2-1_0423_folding [endoplasmic reticulum membrane] + PAS_chr1-3_0248_folding [endoplasmic reticulum membrane] + PAS_chr2-2_0346_folding [endoplasmic reticulum membrane] + PAS_chr3_0741_folding [endoplasmic reticulum membrane] + PAS_chr3_1142_folding [endoplasmic reticulum membrane] + PAS_chr4_0610_folding [endoplasmic reticulum membrane] => DOLASNT_no_1_fwd_complex [cytoplasm]. DOLASNT_no_1_fwd_complex_formation, no gene assigned.
- PAS_chr1-3_0250_peptide [cytoplasm] => PAS_chr1-3_0250_peptide [mitochondrion]. Importing PAS_chr1-3_0250 into m, no gene assigned.
- PAS_chr1-3_0250_subunit [mitochondrion] => PAS_chr1-3_0250_subunit [cytoplasm]. export PAS_chr1-3_0250 subunit from m, no gene assigned.
- PAS_chr1-3_0250_subunit [mitochondrion] => PAS_chr1-3_0250_subunit [cytoplasm]. export PAS_chr1-3_0250 subunit from m, no gene assigned.
- 10 H2O [cytoplasm] + 10 ATP [cytoplasm] + PAS_chr1-3_0251_translocate_3 [cytoplasm] => 10 H+ [cytoplasm] + 10 Phosphate [cytoplasm] + 10 ADP [cytoplasm] + PAS_chr1-3_0251 [endoplasmic reticulum]. PAS_chr1-3_0251_Post_translation_PSTA_sec_BIP_NEFS_complex, no gene assigned.
- H2O [cytoplasm] + PAS_chr1-3_0251_translocate_3 [cytoplasm] => PAS_chr1-3_0251 [endoplasmic reticulum] + PAS_chr1-3_0251_sp [endoplasmic reticulum]. PAS_chr1-3_0251_Signal peptidase, no gene assigned.
- PAS_chr1-3_0251_sp [endoplasmic reticulum] => PAS_chr1-3_0251_sp [cytoplasm]. PAS_chr1-3_0251_export sp to cytosol, no gene assigned.
- 8 Ubiquitin_for_Transfer [cytoplasm] + PAS_chr1-3_0251_misf_G5 [endoplasmic reticulum] => 8 Ubiquitin [cytoplasm] + PAS_chr1-3_0251_misf_G6 [cytoplasm]. PAS_chr1-3_0251_ERADM_sec_Sbh1p_Sss1p_Ssh1p_Cdc48p_Ubx2p_Ufd1p_Npl4p_complex, no gene assigned.
- PAS_chr1-3_0251_COP_coated [endoplasmic reticulum] => PAS_chr1-3_0251_COP_coated [cytoplasm]. PAS_chr1-3_0251_COPII_common_ERGLA_Sec12p_Sar1p_Sec23p_Sec24p_Erv29p COPII formation, no gene assigned.
- H2O [cytoplasm] + GTP [cytoplasm] + PAS_chr1-3_0251_COP_coated [cytoplasm] => H+ [cytoplasm] + Phosphate [cytoplasm] + GDP [cytoplasm] + PAS_chr1-3_0251 [Golgi]. PAS_chr1-3_0251_COPII_common_ERGLA_Ypt1p_Uso1p_bug1p_Bet3p_Bet5p_Trs20p_Trs23p_Trs31p_Trs33p COPII fusion, no gene assigned.
- 2 H2O [cytoplasm] + 2 GTP [cytoplasm] + PAS_chr1-3_0251_mature [Golgi] => 2 H+ [cytoplasm] + 2 Phosphate [cytoplasm] + 2 GDP [cytoplasm] + PAS_chr1-3_0251_mature_COPI_G1 [cytoplasm]. PAS chr1-3 0251 mature GLER COPI formation Arf1p Gea2p Rer1p Erd2p Cop1p Sec26p Sec27p Sec21p Ret2p Sec28p Ret3p, no gene assigned.
- PAS_chr1-3_0251_mature_COPI_G1 [cytoplasm] => PAS_chr1-3_0251_mature [endoplasmic reticulum]. PAS chr1-3 0251 mature GLER COPI uncoating and fission Rer1p Ret2p Cop1p Sec27p Sec21p Bet1p, no gene assigned.
- PAS_chr1-3_0251_mature [endoplasmic reticulum] => PAS_chr1-3_0251_folding [endoplasmic reticulum membrane]. PAS_chr1-3_0251_mature_GLER3_final demand, no gene assigned.
- PAS_chr1-3_0251_folding [endoplasmic reticulum membrane] => DOLPMT5_no_1_fwd_complex [cytoplasm]. DOLPMT5_no_1_fwd_complex_formation, no gene assigned.
- PAS_chr1-3_0251_folding [endoplasmic reticulum membrane] => sec_Och1p_complex [Golgi]. sec_Och1p_complex_formation, no gene assigned.
- PAS_chr1-3_0269_peptide [cytoplasm] => PAS_chr1-3_0269_peptide [mitochondrion]. Importing PAS_chr1-3_0269 into m, no gene assigned.
- PAS_chr1-3_0269_subunit [mitochondrion] => PAS_chr1-3_0269_subunit [cytoplasm]. export PAS_chr1-3_0269 subunit from m, no gene assigned.
- PAS_chr1-3_0269_subunit [mitochondrion] => PAS_chr1-3_0269_subunit [cytoplasm]. export PAS_chr1-3_0269 subunit from m, no gene assigned.
- PAS_chr1-3_0271_peptide [cytoplasm] => PAS_chr1-3_0271_peptide [mitochondrion]. Importing PAS_chr1-3_0271 into m, no gene assigned.
- PAS_chr1-3_0271_subunit [mitochondrion] => PAS_chr1-3_0271_subunit [cytoplasm]. export PAS_chr1-3_0271 subunit from m, no gene assigned.
- PAS_chr1-3_0271_subunit [mitochondrion] => PAS_chr1-3_0271_subunit [cytoplasm]. export PAS_chr1-3_0271 subunit from m, no gene assigned.
- 10 H2O [cytoplasm] + 10 ATP [cytoplasm] + PAS_chr1-3_0273_translocate_3 [cytoplasm] => 10 H+ [cytoplasm] + 10 Phosphate [cytoplasm] + 10 ADP [cytoplasm] + PAS_chr1-3_0273 [endoplasmic reticulum]. PAS_chr1-3_0273_Post_translation_PSTA_sec_BIP_NEFS_complex, no gene assigned.
- H2O [cytoplasm] + PAS_chr1-3_0273_translocate_3 [cytoplasm] => PAS_chr1-3_0273 [endoplasmic reticulum] + PAS_chr1-3_0273_sp [endoplasmic reticulum]. PAS_chr1-3_0273_Signal peptidase, no gene assigned.
- PAS_chr1-3_0273_sp [endoplasmic reticulum] => PAS_chr1-3_0273_sp [cytoplasm]. PAS_chr1-3_0273_export sp to cytosol, no gene assigned.
- 8 Ubiquitin_for_Transfer [cytoplasm] + PAS_chr1-3_0273_misf_G5 [endoplasmic reticulum] => 8 Ubiquitin [cytoplasm] + PAS_chr1-3_0273_misf_G6 [cytoplasm]. PAS_chr1-3_0273_Survaliancecplx formation of misfoled protein_Yos9p_Hrd1p_Hrd3p, no gene assigned.
- PAS_chr1-3_0273_COP_coated [endoplasmic reticulum] => PAS_chr1-3_0273_COP_coated [cytoplasm]. PAS_chr1-3_0273_COPII_common_ERGLA_Sec12p_Sar1p_Sec23p_Sec24p_Erv29p COPII formation, no gene assigned.
- H2O [cytoplasm] + GTP [cytoplasm] + PAS_chr1-3_0273_COP_coated [cytoplasm] => H+ [cytoplasm] + Phosphate [cytoplasm] + GDP [cytoplasm] + PAS_chr1-3_0273 [Golgi]. PAS_chr1-3_0273_COPII_common_ERGLA_Ypt1p_Uso1p_bug1p_Bet3p_Bet5p_Trs20p_Trs23p_Trs31p_Trs33p COPII fusion, no gene assigned.
- PAS_chr1-3_0273_mature [Golgi] => PAS_chr1-3_0273_folding [mitochondrion]. PAS chr1-3 0273 mature transportFromGolgiToOthercompartment, no gene assigned.
- PAS_chr1-3_0273_folding [mitochondrion] => CYSS_no_1_fwd_complex [cytoplasm]. CYSS_no_1_fwd_complex_formation, no gene assigned.
- 15 H2O [cytoplasm] + 15 ATP [cytoplasm] + PAS_chr1-4_0017_translocate_3 [cytoplasm] => 15 H+ [cytoplasm] + 15 Phosphate [cytoplasm] + 15 ADP [cytoplasm] + PAS_chr1-4_0017 [endoplasmic reticulum]. PAS_chr1-4_0017_Post_translation_PSTA_sec_BIP_NEFS_complex, no gene assigned.
- H2O [cytoplasm] + PAS_chr1-4_0017_translocate_3 [cytoplasm] => PAS_chr1-4_0017 [endoplasmic reticulum] + PAS_chr1-4_0017_sp [endoplasmic reticulum]. PAS_chr1-4_0017_Signal peptidase, no gene assigned.
- PAS_chr1-4_0017_sp [endoplasmic reticulum] => PAS_chr1-4_0017_sp [cytoplasm]. PAS_chr1-4_0017_export sp to cytosol, no gene assigned.
- 8 Ubiquitin_for_Transfer [cytoplasm] + PAS_chr1-4_0017_OG_M1_M9_misf_G5 [endoplasmic reticulum] => 8 Ubiquitin [cytoplasm] + PAS_chr1-4_0017_OG_M1_M9_misf_G6 [cytoplasm]. PAS chr1-4 0017 OG M1 M9 ERADM sec Sbh1p Sss1p Ssh1p Cdc48p Ubx2p Ufd1p Npl4p complex, no gene assigned.
- PAS_chr1-4_0017_OG_M1_M9_misf_G6 [cytoplasm] => 4 N-Acetyl-D-glucosamine 1-phosphate [cytoplasm] + 16 D-Mannose [endoplasmic reticulum] + PAS_chr1-4_0017_misfolding [cytoplasm]. PAS chr1-4 0017 OG M1 M9 ERAD sec Dsk2p Rad23p Png1p Uba1p complex, no gene assigned.
- PAS_chr1-4_0017_OG_M1_M8_COP_coated [endoplasmic reticulum] => PAS_chr1-4_0017_OG_M1_M8_COP_coated [cytoplasm]. PAS_chr1-4_0017_OG_M1_M8_COPII_common_ERGLA_Sec12p_Sar1p_Sec23p_Sec24p_Erv29p COPII formation, no gene assigned.
- H2O [cytoplasm] + GTP [cytoplasm] + PAS_chr1-4_0017_OG_M1_M8_COP_coated [cytoplasm] => H+ [cytoplasm] + Phosphate [cytoplasm] + GDP [cytoplasm] + PAS_chr1-4_0017_OG_M1_M8 [Golgi]. PAS_chr1-4_0017_OG_M1_M8_COPII_common_ERGLA_Ypt1p_Uso1p_bug1p_Bet3p_Bet5p_Trs20p_Trs23p_Trs31p_Trs33p COPII fusion, no gene assigned.
- 2 H2O [cytoplasm] + 2 GTP [cytoplasm] + PAS_chr1-4_0017_OG_M1_M8_GNG_G4_GOG_G1_mature [Golgi] => 2 H+ [cytoplasm] + 2 Phosphate [cytoplasm] + 2 GDP [cytoplasm] + PAS_chr1-4_0017_OG_M1_M8_GNG_G4_GOG_G1_mature_COPI_G1 [cytoplasm]. PAS chr1-4 0017 OG M1 M8 GNG G4 GOG G1 mature GLER COPI formation Arf1p Gea2p Rer1p Erd2p Cop1p Sec26p Sec27p Sec21p Ret2p Sec28p Ret3p, no gene assigned.
- PAS_chr1-4_0017_OG_M1_M8_GNG_G4_GOG_G1_mature_COPI_G1 [cytoplasm] => PAS_chr1-4_0017_mature [endoplasmic reticulum]. PAS chr1-4 0017 OG M1 M8 GNG G4 GOG G1 mature GLER COPI uncoating and fission Rer1p Ret2p Cop1p Sec27p Sec21p Bet1p, no gene assigned.
- PAS_chr1-4_0017_mature [endoplasmic reticulum] => PAS_chr1-4_0017_folding [endoplasmic reticulum membrane]. PAS_chr1-4_0017_OG_M1_M8_GNG_G4_GOG_G1_mature_GLER3_final demand, no gene assigned.
- PAS_chr1-4_0017_folding [endoplasmic reticulum membrane] => POLYPPE_no_1_fwd_complex [cytoplasm]. POLYPPE_no_1_fwd_complex_formation, no gene assigned.
- PAS_chr1-4_0017_folding [endoplasmic reticulum membrane] => POLYPPE_no_1_rvs_complex [cytoplasm]. POLYPPE_no_1_rvs_complex_formation, no gene assigned.
- PAS_chr1-4_0017_folding [endoplasmic reticulum membrane] => OLIGOPK_no_1_fwd_complex [cytoplasm]. OLIGOPK_no_1_fwd_complex_formation, no gene assigned.
- PAS_chr1-4_0017_folding [endoplasmic reticulum membrane] => OLIGOPK_no_1_rvs_complex [cytoplasm]. OLIGOPK_no_1_rvs_complex_formation, no gene assigned.
- PAS_chr1-4_0019_peptide [cytoplasm] => PAS_chr1-4_0019_peptide [mitochondrion]. Importing PAS_chr1-4_0019 into m, no gene assigned.
- PAS_chr1-4_0019_subunit [mitochondrion] => PAS_chr1-4_0019_subunit [cytoplasm]. export PAS_chr1-4_0019 subunit from m, no gene assigned.
- PAS_chr1-4_0019_subunit [mitochondrion] => PAS_chr1-4_0019_subunit [cytoplasm]. export PAS_chr1-4_0019 subunit from m, no gene assigned.
- PAS_chr1-4_0039_peptide [cytoplasm] => PAS_chr1-4_0039_peptide [mitochondrion]. Importing PAS_chr1-4_0039 into m, no gene assigned.
- PAS_chr1-4_0039_subunit [mitochondrion] => PAS_chr1-4_0039_subunit [cytoplasm]. export PAS_chr1-4_0039 subunit from m, no gene assigned.
- PAS_chr1-4_0039_subunit [mitochondrion] => PAS_chr1-4_0039_subunit [cytoplasm]. export PAS_chr1-4_0039 subunit from m, no gene assigned.
- 11 H2O [cytoplasm] + 11 ATP [cytoplasm] + PAS_chr1-4_0050_translocate_3 [cytoplasm] => 11 H+ [cytoplasm] + 11 Phosphate [cytoplasm] + 11 ADP [cytoplasm] + PAS_chr1-4_0050 [endoplasmic reticulum]. PAS_chr1-4_0050_Post_translation_PSTA_sec_BIP_NEFS_complex, no gene assigned.
- H2O [cytoplasm] + PAS_chr1-4_0050_translocate_3 [cytoplasm] => PAS_chr1-4_0050 [endoplasmic reticulum] + PAS_chr1-4_0050_sp [endoplasmic reticulum]. PAS_chr1-4_0050_Signal peptidase, no gene assigned.
- PAS_chr1-4_0050_sp [endoplasmic reticulum] => PAS_chr1-4_0050_sp [cytoplasm]. PAS_chr1-4_0050_export sp to cytosol, no gene assigned.
- 8 Ubiquitin_for_Transfer [cytoplasm] + PAS_chr1-4_0050_M9_misf_G5 [endoplasmic reticulum] => 8 Ubiquitin [cytoplasm] + PAS_chr1-4_0050_M9_misf_G6 [cytoplasm]. PAS chr1-4 0050 M9 ERADM sec Sbh1p Sss1p Ssh1p Cdc48p Ubx2p Ufd1p Npl4p complex, no gene assigned.
- PAS_chr1-4_0050_M9_misf_G6 [cytoplasm] => 2 N-Acetyl-D-glucosamine 1-phosphate [cytoplasm] + 7 D-Mannose [endoplasmic reticulum] + PAS_chr1-4_0050_misfolding [cytoplasm]. PAS chr1-4 0050 M9 ERAD sec Dsk2p Rad23p Png1p Uba1p complex, no gene assigned.
- PAS_chr1-4_0050_M8_COP_coated [endoplasmic reticulum] => PAS_chr1-4_0050_M8_COP_coated [cytoplasm]. PAS_chr1-4_0050_M8_COPII_common_ERGLA_Sec12p_Sar1p_Sec23p_Sec24p_Erv29p COPII formation, no gene assigned.

Subsystem: Transport